One subsystem of Path2Models BMID000000141362, a genome-scale metabolic model of Lactobacillus buchneri (strain NRRL B-30929): 10 reactions and 12 genes.
The model assigns no subsystems; reactions are grouped by the KEGG pathway of their KEGG reaction, so a group may be only a fragment of its pathway. Arrows are two-way because the pipeline did not curate directions.

1. Acetyl-CoA:acetyl-CoA C-acetyltransferase, EC 2.3.1.16, 2.3.1.9
   CoA + acetoacetyl-CoA(4-) ⇌ 2 acetyl-CoA(4-)  (intracellular)
   Genes: Lbuc_2067 or Lbuc_2177

2. acetaldehyde:NAD+ oxidoreductase (CoA-acetylating), EC 1.2.1.10
   H(+) + NADH(2-) + acetyl-CoA(4-) ⇌ CoA + acetaldehyde + NAD(+)  (intracellular)
   Genes: Lbuc_2143 or MetaCyc_GJNY_2220_MONOMER

3. (S)-3-Hydroxybutanoyl-CoA:NADP+ oxidoreductase, EC 1.1.1.157, 1.1.1.35
   H(+) + acetoacetyl-CoA(4-) + NADPH ⇌ (S)-3-hydroxybutanoyl-CoA(4-) + NADP(+)  (intracellular)
   Genes: Lbuc_0118 or Lbuc_2291

4. 2,3-dihydroxybenzoate carboxy-lyase, EC 4.1.1.46
   H(+) + 2,3-dihydroxybenzoate ⇌ CO(2) + catechol  (intracellular)
   Genes: MetaCyc_GJNY_54_MONOMER

5. 4-Carboxymuconolactone carboxy-lyase, EC 4.1.1.44
   H(+) + 2-(carboxylatomethyl)-5-oxo-2,5-dihydro-2-furoate(2-) ⇌ CO(2) + 5-oxo-4,5-dihydro-2-furylacetate  (intracellular)
   Genes: Lbuc_1779 or MetaCyc_GJNY_1855_MONOMER

6. 4-carboxymethylbut-3-en-4-olide enol-lactonohydrolase, EC 3.1.1.24
   H2O + 5-oxo-4,5-dihydro-2-furylacetate ⇌ H(+) + 3-oxoadipate  (intracellular)

7. Protocatechuate:oxygen 3,4-oxidoreductase (decyclizing), EC 1.13.11.3
   2 H(+) + 3-carboxy-cis,cis-muconate(3-) ⇌ 3,4-dihydroxybenzoate + dioxygen  (intracellular)

8. 2,5-Dihydro-5-oxofuran-2-acetate lyase (decyclizing), EC 5.5.1.1
   H(+) + cis,cis-muconate ⇌ 5-oxo-2,5-dihydro-2-furylacetate  (intracellular)
   Genes: MetaCyc_GJNY_1301_MONOMER

9. 2-Carboxy-2,5-dihydro-5-oxofuran-2-acetate lyase (decyclizing), EC 5.5.1.2
   H(+) + 3-carboxy-cis,cis-muconate(3-) ⇌ 2-(carboxylatomethyl)-5-oxo-2,5-dihydro-2-furoate(2-)  (intracellular)
   Genes: MetaCyc_GJNY_421_MONOMER

10. R03966, EC 5.3.2.-, 5.3.2.6
   (3E)-2-oxohex-3-enedioate ⇌ (3E)-2-oxohex-3-enedioate  (intracellular)
   Genes: Lbuc_1061

Genes: Lbuc_2067, Lbuc_2177, Lbuc_1779, MetaCyc_GJNY_1855_MONOMER, Lbuc_0118, Lbuc_2291, Lbuc_1061, Lbuc_2143, MetaCyc_GJNY_2220_MONOMER, MetaCyc_GJNY_54_MONOMER, MetaCyc_GJNY_1301_MONOMER, MetaCyc_GJNY_421_MONOMER

Subsystem: Benzoate degradation